A KEGG organism pathway
Organism: Ruegeria pomeroyi (Prokaryotes > Bacteria > Alphaproteobacteria > Ruegeria) (part 8 of 8)
Derived from the reference map by orthology, which does not show that the pathway is active here.

[Further reactions]
- (2S)-2,3-Dihydroxypropane-1-sulfonate <=> 2-Oxo-3-hydroxypropane-1-sulfonate. (2S)-2,3-Dihydroxypropane-1-sulfonate + NADP+ <=> 2-Oxo-3-hydroxypropane-1-sulfonate + NADPH + H+ (R13574, EC 1.1.1.-). Catalysed by (S)-2,3-Dihydroxypropane-1-sulfonate 2-dehydrogenase: hpsO (SPO0595).
- 2-Oxo-3-hydroxypropane-1-sulfonate <=> (R)-2,3-Dihydroxypropane-1-sulfonate. 2-Oxo-3-hydroxypropane-1-sulfonate + NADH + H+ <=> (R)-2,3-Dihydroxypropane-1-sulfonate + NAD+ (R13575, EC 1.1.1.-). Catalysed by (R)-2,3-Dihydroxypropane-1-sulfonate 2-dehydrogenase: hpsP (SPO0596).
- (R)-2,3-Dihydroxypropane-1-sulfonate <=> (2R)-3-Sulfolactate. (R)-2,3-Dihydroxypropane-1-sulfonate + 2 NAD+ + H2O <=> (2R)-3-Sulfolactate + 2 NADH + 2 H+ (R09545, EC 1.1.1.308). Catalysed by sulfopropanediol 3-dehydrogenase: hpsN (SPO0594), SPO0981.
- Nitroalkane <=> Nitrite. Ethylnitronate + Oxygen + Reduced FMN <=> Acetaldehyde + Nitrite + FMN + H2O (R00025, EC 1.13.12.16). Catalysed by nitronate monooxygenase: SPO1964, SPOA0325.
- Peptide <=> L-Proline. Peptide + H2O <=> L-Proline + Peptide (R00135, EC 3.4.11.5). Catalysed by proline iminopeptidase: pip (SPO0066).
- 4-Carboxy-4-hydroxy-2-oxoadipate <=> Oxaloacetate. 4-Carboxy-4-hydroxy-2-oxoadipate <=> Oxaloacetate + Pyruvate (R00350, EC 4.1.3.17). Catalysed by 4-hydroxy-4-methyl-2-oxoglutarate aldolase: SPO2412.
- 4-Hydroxy-2-oxoglutarate <=> Glyoxylate. 4-Hydroxy-2-oxoglutarate <=> Pyruvate + Glyoxylate (R00470, EC 4.1.3.42). Catalysed by 2-dehydro-3-deoxyphosphogluconate aldolase / (4S)-4-hydroxy-2-oxoglutarate aldolase: eda-1, eda-2.
- Nitrile <=> Ammonia. Nitrile + 2 H2O <=> Carboxylate + Ammonia (R00540, EC 3.5.5.1). Catalysed by nitrilase: SPOA0114.
- ITP <=> IMP. ITP + H2O <=> IMP + Diphosphate (R00720, EC 3.6.1.66). Catalysed by XTP/dITP diphosphohydrolase: SPO0007; nucleoside triphosphate diphosphatase: SPO2469.
- ITP <=> IDP. ATP + IDP <=> ADP + ITP (R00722, EC 2.7.4.6). Catalysed by nucleoside-diphosphate kinase: ndk.
- Ethanol <=> Acetaldehyde. Ethanol + NAD+ <=> Acetaldehyde + NADH + H+ (R00754, EC 1.1.1.1). Catalysed by S-(hydroxymethyl)glutathione dehydrogenase / alcohol dehydrogenase: SPO3850, SPOA0272; alcohol dehydrogenase, propanol-preferring: SPO1889.
- D-Ribose <=> D-Ribose 5-phosphate. ATP + D-Ribose <=> ADP + D-Ribose 5-phosphate (R01051, EC 2.7.1.15). Catalysed by ribokinase: rbsK (SPO0013).
- ADP-ribose <=> D-Ribose 5-phosphate. ADP-ribose + H2O <=> AMP + D-Ribose 5-phosphate (R01054, EC 3.6.1.13, 3.6.1.-). Catalysed by ADP-ribose diphosphatase: trgB (SPO1920).
- O-Acetyl-L-homoserine <=> L-Homocysteine. O-Acetyl-L-homoserine + Hydrogen sulfide <=> L-Homocysteine + Acetate (R01287, EC 2.5.1.49). Catalysed by O-acetylhomoserine (thiol)-lyase: SPO1431.
- Phenyllactate <=> Phenylpyruvate. Phenyllactate + NAD+ <=> Phenylpyruvate + NADH + H+ (R01370, EC 1.1.1.237). Catalysed by hydroxycarboxylate dehydrogenase B: SPO1603.
- Phenyllactate <=> Phenylpyruvate. Phenyllactate + NADP+ <=> Phenylpyruvate + NADPH + H+ (R01371, EC 1.1.1.237). Catalysed by hydroxycarboxylate dehydrogenase B: SPO1603.
- Acyl-[acyl-carrier protein] <=> trans-2,3-Dehydroacyl-[acyl-carrier protein]. Acyl-[acyl-carrier protein] + NADP+ <=> trans-2,3-Dehydroacyl-[acyl-carrier protein] + NADPH + H+ (R01404, EC 1.3.1.10). Catalysed by enoyl-[acyl-carrier protein] reductase I: fabI-1, fabI-2, fabI-3.
- 5-Methylcytosine <=> Thymine. 5-Methylcytosine + H2O <=> Thymine + Ammonia (R01411, EC 3.5.4.1). Catalysed by cytosine/creatinine deaminase: SPO2806.
- D-Xylonate <=> 2-Dehydro-3-deoxy-D-xylonate. D-Xylonate <=> 2-Dehydro-3-deoxy-D-xylonate + H2O (R02429, EC 4.2.1.82). Catalysed by xylonate dehydratase: SPO2410, SPOA0332.
- D-Xylose <=> D-Xylulose (R01432, EC 5.3.1.5). Catalysed by xylose isomerase: xylA.
- Cob(I)alamin <=> Cobamide coenzyme. ATP + Cob(I)alamin <=> Triphosphate + Cobamide coenzyme (R01492, EC 2.5.1.17). Catalysed by cob(I)alamin adenosyltransferase: SPO0722; cob(I)alamin adenosyltransferase: cobO.
- Deoxycytidine <=> dCMP. dCMP + H2O <=> Deoxycytidine + Orthophosphate (R01664, EC 3.1.3.5, 3.1.3.89). Catalysed by 5'/3'-nucleotidase: surE; 5'-nucleotidase: SPO3863; 5'-nucleotidase / UDP-sugar diphosphatase: SPO2904.
- Pyridoxal <=> Pyridoxamine. Pyridoxamine + H2O + Oxygen <=> Pyridoxal + Ammonia + Hydrogen peroxide (R01710, EC 1.4.3.5). Catalysed by pyridoxamine 5'-phosphate oxidase: SPO2141.
- Pyridoxal <=> Pyridoxine. Pyridoxine + Oxygen <=> Pyridoxal + Hydrogen peroxide (R01711, EC 1.4.3.5). Catalysed by pyridoxamine 5'-phosphate oxidase: SPO2141.
- (R)-S-Lactoylglutathione <=> (R)-Lactate. (R)-S-Lactoylglutathione + H2O <=> Glutathione + (R)-Lactate (R01736, EC 3.1.2.6). Catalysed by hydroxyacylglutathione hydrolase: SPO3168.
- O-Acetyl-L-homoserine <=> L-Homoserine. Acetyl-CoA + L-Homoserine <=> CoA + O-Acetyl-L-homoserine (R01776, EC 2.3.1.31). Catalysed by homoserine O-succinyltransferase/O-acetyltransferase: metA.
- Quinate <=> 3-Dehydroquinate. Quinate + NAD+ <=> 3-Dehydroquinate + NADH + H+ (R01872, EC 1.1.1.24). Catalysed by quinate/shikimate dehydrogenase (NAD+): SPO2425.
- D-Glucosamine <=> D-Glucosamine 6-phosphate. ATP + D-Glucosamine <=> ADP + D-Glucosamine 6-phosphate (R01961, EC 2.7.1.8). Catalysed by glucosamine kinase: SPO1841.
- O-Acetyl-L-homoserine <=> L-Homocysteine. O-Acetyl-L-homoserine + Thiosulfate + Thioredoxin + H+ <=> L-Homocysteine + Sulfite + Thioredoxin disulfide + Acetate (R02026). Catalysed by O-acetylhomoserine (thiol)-lyase: SPO1431.
- Imidazole-4-acetaldehyde <=> Imidazole-4-acetate. Imidazole-4-acetaldehyde + NAD+ + H2O <=> Imidazole-4-acetate + NADH + H+ (R04065, EC 1.2.1.3). Catalysed by aldehyde dehydrogenase (NAD+): SPO0097, SPO3368, SPO3382.
- Nicotinamide-beta-riboside <=> Nicotinamide. Nicotinamide-beta-riboside + Orthophosphate <=> Nicotinamide + alpha-D-Ribose 1-phosphate (R02294, EC 2.4.2.1). Catalysed by purine-nucleoside phosphorylase: deoD.
- Nicotinamide-beta-riboside <=> Nicotinamide D-ribonucleotide. Nicotinamide D-ribonucleotide + H2O <=> Nicotinamide-beta-riboside + Orthophosphate (R02323, EC 3.1.3.5). Catalysed by 5'/3'-nucleotidase: surE; 5'-nucleotidase / UDP-sugar diphosphatase: SPO2904.
- Nicotinamide D-ribonucleotide <=> NAD+. NAD+ + H2O <=> AMP + Nicotinamide D-ribonucleotide (R00103, EC 3.6.1.22, 3.6.1.9). Catalysed by NAD+ diphosphatase: SPO3541; nucleoside triphosphate diphosphatase: SPO2469.
- Nicotinamide D-ribonucleotide <=> NAD+. ATP + Nicotinamide D-ribonucleotide <=> Diphosphate + NAD+ (R00137, EC 2.7.7.18). Catalysed by nicotinate-nucleotide adenylyltransferase: nadD.
- Nicotinamide D-ribonucleotide <=> Nicotinate D-ribonucleotide. Nicotinamide D-ribonucleotide + H2O <=> Nicotinate D-ribonucleotide + Ammonia (R02322, EC 3.5.1.42). Catalysed by nicotinamide-nucleotide amidase: SPO2092.
- 2-Dehydro-3-deoxy-L-rhamnonate <=> 2,4-Diketo-3-deoxy-L-fuconate. 2-Dehydro-3-deoxy-L-rhamnonate + NAD+ <=> 2,4-Diketo-3-deoxy-L-fuconate + NADH + H+ (R11339, EC 1.1.1.401). Catalysed by 2-dehydro-3-deoxy-L-rhamnonate dehydrogenase (NAD+): SPO2413.
- 2,4-Diketo-3-deoxy-L-fuconate <=> (S)-Lactate. 2,4-Diketo-3-deoxy-L-fuconate + H2O <=> (S)-Lactate + Pyruvate (R10691, EC 3.7.1.26). Catalysed by 2,4-didehydro-3-deoxy-L-rhamnonate hydrolase: SPO2435.
- Deoxycytidine <=> Deoxyuridine. Deoxycytidine + H2O <=> Deoxyuridine + Ammonia (R02485, EC 3.5.4.5). Catalysed by cytidine deaminase: cdd.
- Deoxyuridine <=> dUMP. ATP + Deoxyuridine <=> ADP + dUMP (R02099, EC 2.7.1.21). Catalysed by thymidine kinase: tdk.
- Deoxyuridine <=> dUMP. dUMP + H2O <=> Deoxyuridine + Orthophosphate (R02102, EC 3.1.3.5, 3.1.3.89). Catalysed by 5'/3'-nucleotidase: surE; 5'-nucleotidase: SPO3863; 5'-nucleotidase / UDP-sugar diphosphatase: SPO2904.
- Deoxyuridine <=> Uracil. Deoxyuridine + Orthophosphate <=> Uracil + 2-Deoxy-D-ribose 1-phosphate (R02484, EC 2.4.2.4, 2.4.2.1). Catalysed by thymidine phosphorylase: deoA; purine-nucleoside phosphorylase: deoD.
- (R)-Lactaldehyde <=> Methylglyoxal. (R)-Lactaldehyde + NAD+ <=> Methylglyoxal + NADH + H+ (R02527, EC 1.1.1.79). Catalysed by glyoxylate/hydroxypyruvate reductase: SPO0415.
- (R)-S-Lactoylglutathione <=> Methylglyoxal. (R)-S-Lactoylglutathione <=> Glutathione + Methylglyoxal (R02530, EC 4.4.1.5). Catalysed by lactoylglutathione lyase: SPO0917, SPO1270.
- beta-D-Fructose 6-phosphate <=> alpha-D-Glucose 6-phosphate. alpha-D-Glucose 6-phosphate <=> beta-D-Fructose 6-phosphate (R02740, EC 5.3.1.9). Catalysed by glucose-6-phosphate isomerase: pgi.
- 2-Deoxy-D-ribose 1-phosphate <=> 2-Deoxy-D-ribose 5-phosphate (R02749, EC 5.4.2.7). Catalysed by phosphopentomutase: deoB.
- 2-Deoxy-D-ribose 5-phosphate <=> D-Glyceraldehyde 3-phosphate. 2-Deoxy-D-ribose 5-phosphate <=> D-Glyceraldehyde 3-phosphate + Acetaldehyde (R01066, EC 4.1.2.4). Catalysed by deoxyribose-phosphate aldolase: deoC (SPO3367).
- 2-Deoxy-D-ribose 5-phosphate <=> Deoxyribose. 2-Deoxy-D-ribose 5-phosphate + ADP <=> Deoxyribose + ATP (R02750, EC 2.7.1.15). Catalysed by ribokinase: rbsK.
- 3-Oxoacyl-[acyl-carrier protein] <=> (3R)-3-Hydroxyacyl-[acyl-carrier protein]. (3R)-3-Hydroxyacyl-[acyl-carrier protein] + NADP+ <=> 3-Oxoacyl-[acyl-carrier protein] + NADPH + H+ (R02767, EC 1.1.1.100). Catalysed by 3-oxoacyl-[acyl-carrier protein] reductase: SPO0128, fabG, SPO2692.
- (3R)-3-Hydroxyacyl-[acyl-carrier protein] <=> trans-2,3-Dehydroacyl-[acyl-carrier protein]. (3R)-3-Hydroxyacyl-[acyl-carrier protein] <=> trans-2,3-Dehydroacyl-[acyl-carrier protein] + H2O (R10208, EC 4.2.1.59). Catalysed by 3-hydroxyacyl-[acyl-carrier protein] dehydratase / trans-2-decenoyl-[acyl-carrier protein] isomerase: fabA; 3-hydroxyacyl-[acyl-carrier-protein] dehydratase: fabZ.
- UDP-N-acetylmuramoyl-L-alanine <=> UDP-N-acetylmuramoyl-L-alanyl-D-glutamate. ATP + UDP-N-acetylmuramoyl-L-alanine + D-Glutamate <=> ADP + Orthophosphate + UDP-N-acetylmuramoyl-L-alanyl-D-glutamate (R02783, EC 6.3.2.9). Catalysed by UDP-N-acetylmuramoylalanine--D-glutamate ligase: murD (SPO1187).
- UDP-N-acetylmuramoyl-L-alanyl-gamma-D-glutamyl-L-lysine <=> UDPMurNAc(oyl-L-Ala-D-gamma-Glu-L-Lys-D-Ala-D-Ala). ATP + UDP-N-acetylmuramoyl-L-alanyl-gamma-D-glutamyl-L-lysine + D-Alanyl-D-alanine <=> ADP + Orthophosphate + UDPMurNAc(oyl-L-Ala-D-gamma-Glu-L-Lys-D-Ala-D-Ala) (R04573, EC 6.3.2.10). Catalysed by UDP-N-acetylmuramoyl-tripeptide--D-alanyl-D-alanine ligase: murF.
- UDPMurNAc(oyl-L-Ala-D-gamma-Glu-L-Lys-D-Ala-D-Ala) <=> MurAc(oyl-L-Ala-D-gamma-Glu-L-Lys-D-Ala-D-Ala)-diphospho-undecaprenol. UDPMurNAc(oyl-L-Ala-D-gamma-Glu-L-Lys-D-Ala-D-Ala) + di-trans,poly-cis-Undecaprenyl phosphate <=> UMP + MurAc(oyl-L-Ala-D-gamma-Glu-L-Lys-D-Ala-D-Ala)-diphospho-undecaprenol (R05629, EC 2.7.8.13). Catalysed by phospho-N-acetylmuramoyl-pentapeptide-transferase: mraY.
- MurAc(oyl-L-Ala-D-gamma-Glu-L-Lys-D-Ala-D-Ala)-diphospho-undecaprenol <=> Undecaprenyl-diphospho-N-acetylmuramoyl-(N-acetylglucosamine)-L-alanyl-gamma-D-glutamyl-L-lysyl-D-alanyl-D-alanine. MurAc(oyl-L-Ala-D-gamma-Glu-L-Lys-D-Ala-D-Ala)-diphospho-undecaprenol + UDP-N-acetyl-alpha-D-glucosamine <=> Undecaprenyl-diphospho-N-acetylmuramoyl-(N-acetylglucosamine)-L-alanyl-gamma-D-glutamyl-L-lysyl-D-alanyl-D-alanine + UDP (R05662, EC 2.4.1.227). Catalysed by UDP-N-acetylglucosamine--N-acetylmuramyl-(pentapeptide) pyrophosphoryl-undecaprenol N-acetylglucosamine transferase: SPO1195.
- XTP <=> Xanthosine 5'-phosphate. XTP + H2O <=> Xanthosine 5'-phosphate + Diphosphate (R02720, EC 3.6.1.66). Catalysed by XTP/dITP diphosphohydrolase: SPO0007.
- Pantetheine <=> Pantetheine 4'-phosphate. ATP + Pantetheine <=> ADP + Pantetheine 4'-phosphate (R02971, EC 2.7.1.33). Catalysed by type III pantothenate kinase: SPO2761.
- UDP-N-acetylmuramoyl-L-alanine <=> UDP-N-acetylmuramate. ATP + UDP-N-acetylmuramate + L-Alanine <=> ADP + Orthophosphate + UDP-N-acetylmuramoyl-L-alanine (R03193, EC 6.3.2.8). Catalysed by UDP-N-acetylmuramate--alanine ligase: murC (SPO1196).
- 4-Trimethylammoniobutanal <=> 4-Trimethylammoniobutanoate. 4-Trimethylammoniobutanal + NAD+ + H2O <=> 4-Trimethylammoniobutanoate + NADH + H+ (R03283, EC 1.2.1.3). Catalysed by aldehyde dehydrogenase (NAD+): SPO0097, SPO3368, SPO3382.
- 2-Carboxy-2,5-dihydro-5-oxofuran-2-acetate <=> 3-Carboxy-cis,cis-muconate (R03307, EC 5.5.1.2). Catalysed by 3-carboxy-cis,cis-muconate cycloisomerase: pcaB (SPOA0432).
- 3-Carboxy-cis,cis-muconate <=> 3,4-Dihydroxybenzoate. 3,4-Dihydroxybenzoate + Oxygen <=> 3-Carboxy-cis,cis-muconate (R01631, EC 1.13.11.3). Catalysed by protocatechuate 3,4-dioxygenase, alpha subunit: pcaG (SPOA0043); protocatechuate 3,4-dioxygenase, beta subunit: pcaH (SPOA0044).
- (R)-3-(4-Hydroxyphenyl)lactate <=> 3-(4-Hydroxyphenyl)pyruvate. (R)-3-(4-Hydroxyphenyl)lactate + NAD+ <=> 3-(4-Hydroxyphenyl)pyruvate + NADH + H+ (R03337, EC 1.1.1.237). Catalysed by hydroxycarboxylate dehydrogenase B: SPO1603.
- (R)-3-(4-Hydroxyphenyl)lactate <=> 3-(4-Hydroxyphenyl)pyruvate. (R)-3-(4-Hydroxyphenyl)lactate + NADP+ <=> 3-(4-Hydroxyphenyl)pyruvate + NADPH + H+ (R03339, EC 1.1.1.237). Catalysed by hydroxycarboxylate dehydrogenase B: SPO1603.
- 2-Carboxy-2,5-dihydro-5-oxofuran-2-acetate <=> 2-Oxo-2,3-dihydrofuran-5-acetate. 2-Carboxy-2,5-dihydro-5-oxofuran-2-acetate <=> 2-Oxo-2,3-dihydrofuran-5-acetate + CO2 (R03470, EC 4.1.1.44). Catalysed by 4-carboxymuconolactone decarboxylase: SPO1589, SPO2768, pcaC (SPOA0045), SPOA0346.
- 2',3'-Cyclic AMP <=> 3'-AMP. 2',3'-Cyclic AMP + H2O <=> 3'-AMP (R03537, EC 3.1.4.16). Catalysed by 2',3'-cyclic-nucleotide 2'-phosphodiesterase / 3'-nucleotidase: SPO3542; 2',3'-cyclic-nucleotide 2'-phosphodiesterase: SPO2953.
- 3'-AMP <=> Adenosine. 3'-AMP + H2O <=> Adenosine + Orthophosphate (R01562, EC 3.1.3.6). Catalysed by 2',3'-cyclic-nucleotide 2'-phosphodiesterase / 3'-nucleotidase: SPO3542; 5'/3'-nucleotidase: surE.
- 2',3'-Cyclic UMP <=> 3'-UMP. 2',3'-Cyclic UMP + H2O <=> 3'-UMP (R03538, EC 3.1.4.16). Catalysed by 2',3'-cyclic-nucleotide 2'-phosphodiesterase / 3'-nucleotidase: SPO3542; 2',3'-cyclic-nucleotide 2'-phosphodiesterase: SPO2953.
- 3'-UMP <=> Uridine. 3'-UMP + H2O <=> Uridine + Orthophosphate (R01877, EC 3.1.3.6). Catalysed by 2',3'-cyclic-nucleotide 2'-phosphodiesterase / 3'-nucleotidase: SPO3542; 5'/3'-nucleotidase: surE.
- Carbamate <=> Carbamoyl phosphate. ATP + Carbamate <=> ADP + Carbamoyl phosphate (R01395, EC 6.3.5.5). Catalysed by carbamoyl-phosphate synthase large subunit: carB; carbamoyl-phosphate synthase small subunit: carA.
- D-Allose 6-phosphate <=> D-Allulose 6-phosphate (R09030, EC 5.3.1.6). Catalysed by ribose 5-phosphate isomerase B: rpiB.
- L-Selenocysteine <=> L-Alanine + Hydrogen selenide. L-Selenocysteine + Reduced acceptor <=> Hydrogen selenide + L-Alanine + Acceptor (R03599, EC 4.4.1.16). Catalysed by cysteine desulfurase / selenocysteine lyase: sufS (SPO2014).
- Hydrogen selenide <=> Selenophosphoric acid. ATP + Hydrogen selenide + H2O <=> AMP + Selenophosphoric acid + Orthophosphate (R03595, EC 2.7.9.3). Catalysed by selenide, water dikinase: SPO2899.
- 5,6-Dihydroxyindole <=> Indole-5,6-quinone. 2 5,6-Dihydroxyindole + Oxygen <=> 2 Indole-5,6-quinone + 2 H2O (R04884, EC 1.14.18.1). Catalysed by tyrosinase: SPO1405.
- Glutaminyl-tRNA <=> L-Glutamyl-tRNA(Gln). Glutaminyl-tRNA + L-Glutamate + Orthophosphate + ADP <=> L-Glutamyl-tRNA(Gln) + L-Glutamine + ATP + H2O (R03905, EC 6.3.5.7). Catalysed by aspartyl-tRNA(Asn)/glutamyl-tRNA(Gln) amidotransferase subunit A: gatA (SPO2969), SPO3418; aspartyl-tRNA(Asn)/glutamyl-tRNA(Gln) amidotransferase subunit B: gatB (SPO2847); aspartyl-tRNA(Asn)/glutamyl-tRNA(Gln) amidotransferase subunit C: gatC (SPO2970).
- 2',3'-Cyclic CMP <=> 3'-CMP. 2',3'-Cyclic CMP + H2O <=> 3'-CMP (R03929, EC 3.1.4.16). Catalysed by 2',3'-cyclic-nucleotide 2'-phosphodiesterase / 3'-nucleotidase: SPO3542; 2',3'-cyclic-nucleotide 2'-phosphodiesterase: SPO2953.
- 3'-CMP <=> Cytidine. 3'-CMP + H2O <=> Cytidine + Orthophosphate (R02370, EC 3.1.3.6). Catalysed by 2',3'-cyclic-nucleotide 2'-phosphodiesterase / 3'-nucleotidase: SPO3542; 5'/3'-nucleotidase: surE.
- 3-Hydroxyisovaleryl-CoA <=> 3-Methylcrotonyl-CoA. 3-Hydroxyisovaleryl-CoA <=> 3-Methylcrotonyl-CoA + H2O (R04137, EC 4.2.1.17). Catalysed by 3-hydroxyacyl-CoA dehydrogenase / enoyl-CoA hydratase / 3-hydroxybutyryl-CoA epimerase: fabJ-1, fabJ-2.
- (2S,3S)-3-Hydroxy-2-methylbutanoyl-CoA <=> 2-Methylacetoacetyl-CoA. (2S,3S)-3-Hydroxy-2-methylbutanoyl-CoA + NAD+ <=> 2-Methylacetoacetyl-CoA + NADH + H+ (R04203, EC 1.1.1.35). Catalysed by 3-hydroxyacyl-CoA dehydrogenase / enoyl-CoA hydratase / 3-hydroxybutyryl-CoA epimerase: fabJ-1, fabJ-2.
- (2S,3S)-3-Hydroxy-2-methylbutanoyl-CoA <=> 2-Methylbut-2-enoyl-CoA. (2S,3S)-3-Hydroxy-2-methylbutanoyl-CoA <=> 2-Methylbut-2-enoyl-CoA + H2O (R04204, EC 4.2.1.17). Catalysed by 3-hydroxyacyl-CoA dehydrogenase / enoyl-CoA hydratase / 3-hydroxybutyryl-CoA epimerase: fabJ-1, fabJ-2.
- 2-Methylbut-2-enoyl-CoA <=> (S)-2-Methylbutanoyl-CoA. (S)-2-Methylbutanoyl-CoA + Acceptor <=> 2-Methylbut-2-enoyl-CoA + Reduced acceptor (R03172, EC 1.3.8.7). Catalysed by acyl-CoA dehydrogenase: acdA-1, acdA-2, SPO0879, SPO2380, SPO2538, SPO2698, acdA-3, SPOA0403.
- trans-3-Hydroxy-L-proline <=> 1-Pyrroline-2-carboxylate. trans-3-Hydroxy-L-proline <=> 1-Pyrroline-2-carboxylate + H2O (R04374, EC 4.2.1.77). Catalysed by trans-L-3-hydroxyproline dehydratase: SPO0607.
- 3-(3-Hydroxyphenyl)propanoic acid <=> 3-(2,3-Dihydroxyphenyl)propanoate. 3-(3-Hydroxyphenyl)propanoic acid + Oxygen + NADH + H+ <=> 3-(2,3-Dihydroxyphenyl)propanoate + H2O + NAD+ (R06786, EC 1.14.13.127). Catalysed by 3-(3-hydroxy-phenyl)propionate hydroxylase: SPO0682.
- Phenylpropanoate <=> cis-3-(Carboxy-ethyl)-3,5-cyclo-hexadiene-1,2-diol. Phenylpropanoate + Oxygen + NADH + H+ <=> cis-3-(Carboxy-ethyl)-3,5-cyclo-hexadiene-1,2-diol + NAD+ (R06782, EC 1.14.12.19). Catalysed by 3-phenylpropionate/trans-cinnamate dioxygenase ferredoxin reductase component: SPO3737.
- 5-Hydroxyindoleacetaldehyde <=> 5-Hydroxyindoleacetate. 5-Hydroxyindoleacetaldehyde + NAD+ + H2O <=> 5-Hydroxyindoleacetate + H+ + NADH (R04903, EC 1.2.1.3). Catalysed by aldehyde dehydrogenase (NAD+): SPO0097, SPO3368, SPO3382.
- 5-Hydroxykynurenamine <=> 5-Hydroxykynurenine. 5-Hydroxykynurenamine + CO2 <=> 5-Hydroxykynurenine (R04909, EC 4.1.1.28). Catalysed by aromatic-L-amino-acid/L-tryptophan decarboxylase: SPO3687.
- Se-Methyl-L-selenocysteine <=> Methaneselenol. Se-Methyl-L-selenocysteine + H2O <=> Pyruvate + Ammonia + Methaneselenol (R09366, EC 4.4.1.1). Catalysed by cystathionine gamma-lyase: SPO3344.
- L-Selenocystathionine <=> Selenohomocysteine. L-Selenocystathionine + H2O <=> Selenohomocysteine + Ammonia + Pyruvate (R04941, EC 4.4.1.13). Catalysed by cysteine-S-conjugate beta-lyase: SPO3220.
- Selenohomocysteine <=> L-Selenomethionine. Selenohomocysteine + 5-Methyltetrahydropteroyltri-L-glutamate <=> L-Selenomethionine + Tetrahydropteroyltri-L-glutamate (R09365, EC 2.1.1.13). Catalysed by 5-methyltetrahydrofolate--homocysteine methyltransferase: SPO1863, SPO1884.
- L-Selenomethionine <=> Methaneselenol. L-Selenomethionine + H2O <=> Methaneselenol + Ammonia + 2-Oxobutanoate (R04770, EC 4.4.1.1, 4.4.1.11). Catalysed by cystathionine gamma-lyase: SPO3344; methionine-gamma-lyase: megL.
- L-Selenomethionine <=> Selenomethionyl-tRNA(Met). ATP + L-Selenomethionine + tRNA(Met) <=> AMP + Diphosphate + Selenomethionyl-tRNA(Met) (R04773, EC 6.1.1.10). Catalysed by methionyl-tRNA synthetase: metG (SPO1403).
- 2',3'-Cyclic GMP <=> Guanosine 3'-phosphate. 2',3'-Cyclic GMP + H2O <=> Guanosine 3'-phosphate (R05135, EC 3.1.4.16). Catalysed by 2',3'-cyclic-nucleotide 2'-phosphodiesterase / 3'-nucleotidase: SPO3542; 2',3'-cyclic-nucleotide 2'-phosphodiesterase: SPO2953.
- Guanosine 3'-phosphate <=> Guanosine. Guanosine 3'-phosphate + H2O <=> Guanosine + Orthophosphate (R02148, EC 3.1.3.6). Catalysed by 2',3'-cyclic-nucleotide 2'-phosphodiesterase / 3'-nucleotidase: SPO3542; 5'/3'-nucleotidase: surE.
- Ethanol <=> Acetaldehyde. Ethanol + 2 Ferricytochrome c <=> 2 Ferrocytochrome c + Acetaldehyde + 2 H+ (R05198, EC 1.1.2.8). Catalysed by alcohol dehydrogenase (cytochrome c): SPO1508.
- trans-3-Chloroacrylic acid <=> trans-3-Chloroallyl aldehyde. trans-3-Chloroallyl aldehyde + H2O <=> trans-3-Chloroacrylic acid + 2 H+ (R05237, EC 1.2.1.3). Catalysed by aldehyde dehydrogenase (NAD+): SPO0097, SPO3368, SPO3382.
- trans-3-Chloroallyl aldehyde <=> trans-3-Chloro-2-propene-1-ol. trans-3-Chloro-2-propene-1-ol + NAD+ <=> trans-3-Chloroallyl aldehyde + NADH + H+ (R05233, EC 1.1.1.1). Catalysed by S-(hydroxymethyl)glutathione dehydrogenase / alcohol dehydrogenase: SPO3850, SPOA0272; alcohol dehydrogenase, propanol-preferring: SPO1889.
- cis-3-Chloroacrylic acid <=> cis-3-Chloroallyl aldehyde. cis-3-Chloroallyl aldehyde + H2O <=> cis-3-Chloroacrylic acid + 2 H+ (R05238, EC 1.2.1.3). Catalysed by aldehyde dehydrogenase (NAD+): SPO0097, SPO3368, SPO3382.
- cis-3-Chloroallyl aldehyde <=> cis-3-Chloro-2-propene-1-ol. cis-3-Chloro-2-propene-1-ol + NAD+ <=> cis-3-Chloroallyl aldehyde + NADH + H+ (R05234, EC 1.1.1.1). Catalysed by S-(hydroxymethyl)glutathione dehydrogenase / alcohol dehydrogenase: SPO3850, SPOA0272; alcohol dehydrogenase, propanol-preferring: SPO1889.
- Chloroacetic acid <=> Chloroacetaldehyde. Chloroacetaldehyde + NAD+ + H2O <=> Chloroacetic acid + NADH + H+ (R05286, EC 1.2.1.3). Catalysed by aldehyde dehydrogenase (NAD+): SPO0097, SPO3368, SPO3382.
- Chloroacetaldehyde <=> 2-Chloroethanol. 2-Chloroethanol + 2 Ferricytochrome c <=> Chloroacetaldehyde + 2 Ferrocytochrome c + 2 H+ (R05285, EC 1.1.2.8). Catalysed by alcohol dehydrogenase (cytochrome c): SPO1508.
- Chloroacetic acid <=> Glycolate. Chloroacetic acid + H2O <=> Glycolate + Hydrochloric acid (R05287, EC 3.8.1.2). Catalysed by 2-haloacid dehalogenase: SPO2473, SPO3822, dehII (SPOA0437).
- 4-Chlorocatechol <=> 5-Chloro-2-hydroxymuconic semialdehyde. 4-Chlorocatechol + Oxygen <=> 5-Chloro-2-hydroxymuconic semialdehyde (R05406, EC 1.13.11.2). Catalysed by catechol 2,3-dioxygenase: bphC3.
- Cobalt-precorrin 3 <=> Cobalt-precorrin 4. Cobalt-precorrin 3 + S-Adenosyl-L-methionine <=> Cobalt-precorrin 4 + S-Adenosyl-L-homocysteine (R05809, EC 2.1.1.131). Catalysed by precorrin-3B C17-methyltransferase / cobalt-factor III methyltransferase: cobJ.
- L-Allothreonine <=> Glycine. L-Allothreonine <=> Glycine + Acetaldehyde (R06171, EC 4.1.2.48). Catalysed by threonine aldolase: SPO3156.
- 3-Fluoro-cis,cis-muconate <=> 4-Fluoromuconolactone (R08116, EC 5.5.1.1). Catalysed by muconate cycloisomerase: catB.
- FADH2 <=> FAD. FADH2 + NAD+ <=> FAD + NADH + H+ (R09748, EC 1.5.1.36). Catalysed by flavin-dependent trigonelline monooxygenase, reductase component: SPO2711.
- Biotin sulfoxide <=> Biotin. Biotin sulfoxide + NADPH + H+ <=> Biotin + NADP+ + H2O (R10127, EC 1.-.-.-). Catalysed by biotin/methionine sulfoxide reductase: SPO2389.
- 2-Dehydro-3-deoxy-L-fuconate <=> 2,4-Diketo-3-deoxy-L-fuconate. 2-Dehydro-3-deoxy-L-fuconate + NAD+ <=> 2,4-Diketo-3-deoxy-L-fuconate + NADH + H+ (R10690, EC 1.1.1.434). Catalysed by 2-dehydro-3-deoxy-L-fuconate 4-dehydrogenase: SPO2427.
- (S)-2-Aminobutanoate <=> 2-Oxobutanoate. (S)-2-Aminobutanoate + 2-Oxoglutarate <=> 2-Oxobutanoate + L-Glutamate (R10991, EC 2.6.1.42). Catalysed by branched-chain amino acid aminotransferase: ilvE, SPO0388, SPOA0291.
- (S)-2-Aminobutanoate <=> gamma-L-Glutamyl-L-2-aminobutyrate. ATP + L-Glutamate + (S)-2-Aminobutanoate <=> ADP + Orthophosphate + gamma-L-Glutamyl-L-2-aminobutyrate (R10993, EC 6.3.2.2). Catalysed by glutamate---cysteine ligase: gshA.
- gamma-L-Glutamyl-L-2-aminobutyrate <=> Ophthalmate. ATP + gamma-L-Glutamyl-L-2-aminobutyrate + Glycine <=> ADP + Orthophosphate + Ophthalmate (R10994, EC 6.3.2.3). Catalysed by glutathione synthase: gshB.
- H. pylori KDO2-lipid IVA <=> Stearoyl-KDO2-lipid IVA. Octadecanoyl-[acyl-carrier protein] + H. pylori KDO2-lipid IVA <=> Stearoyl-KDO2-lipid IVA + Acyl-carrier protein (R12193, EC 2.3.1.-). Catalysed by Kdo2-lipid IVA lauroyltransferase/acyltransferase: SPO1058, SPO2310.
- Acyl-[acyl-carrier protein] <=> Acyl phosphate. Acyl-[acyl-carrier protein] + Orthophosphate <=> Acyl phosphate + Acyl-carrier protein (R12240, EC 2.3.1.274). Catalysed by phosphate acyltransferase: plsX (SPO2493).
- D-Cysteate <=> Pyruvate. D-Cysteate + H2O <=> Pyruvate + HSO3- + Ammonia (R13759). Catalysed by L-cysteate sulfo-lyase: SPO2657, cuyA.
- Acyl-[acyl-carrier protein] + Malonyl-[acyl-carrier protein] <=> 3-Oxoacyl-[acyl-carrier protein] + CO2 + Acyl-carrier protein (R02768, EC 2.3.1.179, 2.3.1.41). Catalysed by 3-oxoacyl-[acyl-carrier-protein] synthase I: fabB; 3-oxoacyl-[acyl-carrier-protein] synthase II: fabF.

[Other genes on the map]
- ccoN-1 (SPO3526): cytochrome c oxidase, cbb3-type, subunit I [K00404; EC 7.1.1.9]
- ccoN-2 (SPOA0190): cytochrome c oxidase, cbb3-type, subunit I [K00404; EC 7.1.1.9]
- ccoO-1 (SPO3525): cytochrome c oxidase, cbb3-type, subunit II [K00405]
- ccoO-2 (SPOA0189): cytochrome c oxidase, cbb3-type, subunit II [K00405]
- ccoP-1 (SPO3523): cytochrome c oxidase, cbb3-type, subunit III [K00406]
- ccoP-2 (SPOA0187): cytochrome c oxidase, cbb3-type, subunit III [K00406]
- ccoQ-1 (SPO3524): cytochrome c oxidase, cbb3-type, subunit IV [K00407]
- ccoQ-2 (SPOA0188): cytochrome c oxidase, cbb3-type, subunit IV [K00407]
- petA (SPO0271): ubiquinol-cytochrome c reductase, iron-sulfur subunit [K00411; EC 7.1.1.8]
- petB (SPO0272): ubiquinol--cytochrome c reductase, cytochrome B [K00412]
- petC (SPO0273): ubiquinol--cytochrome c reductase, cytochrome c1 [K00413]
- atpB (SPO3236): ATP synthase F0, A subunit [K02108]
- atpF (SPO3233): ATP synthase F0, B subunit [K02109]
- SPO3234: ATP synthase F0, B' subunit [K02109]
- atpE (SPO3235): ATP synthase F0, C subunit [K02110]
- atpA (SPO3164): ATP synthase F1, alpha subunit [K02111; EC 7.1.2.2, 7.2.2.1]
- atpD (SPO3162): ATP synthase F1, beta subunit [K02112; EC 7.1.2.2, 7.2.2.1]
- atpH (SPO3165): ATP synthase delta chain [K02113]
- atpC (SPO3161): ATP synthase F1, epsilon subunit [K02114]
- atpG (SPO3163): ATP synthase F1, gamma subunit [K02115]
- ctaG (SPO3074): cytochrome c oxidase assembly protein CtaG [K02258]
- ctaD (SPO1383): cytochrome c oxidase, aa3-type, subunit I [K02274; EC 7.1.1.9]
- SPOA0184: heme-copper respiratory oxidase family [K02274; EC 7.1.1.9]
- ctaC (SPO3076): cytochrome c oxidase, subunit II [K02275; EC 7.1.1.9]
- SPOA0185: cytochrome c oxidase,ba3-type, subunit I, putative [K02275; EC 7.1.1.9]
- ctaE (SPO3073): cytochrome c oxidase, subunit III [K02276; EC 7.1.1.9]
- SPO2377: ferredoxin [K02639]
- SPO1181: penicillin-binding protein [K03587; EC 3.4.16.4]
- mtgA (SPO3766): monofunctional biosynthetic peptidoglycan transglycosylase [K03814; EC 2.4.99.28]
- mrca (SPO2587): penicillin-binding protein 1A [K05366; EC 2.4.99.28, 3.4.16.4]
- pbpC (SPO0135): penicillin-binding protein 1C [K05367; EC 2.4.99.28]
- pbpA (SPO0417): penicillin-binding protein 2 [K05515; EC 3.4.16.4]
- SPO2739: D-alanyl-D-alanine carboxypeptidase [K07258; EC 3.4.16.4]
- SPO3658: D-alanyl-D-alanine carboxypeptidase family protein [K07258; EC 3.4.16.4]
- dacB (SPO0451): D-alanyl-D-alanine carboxypeptidase/D-alanyl-D-alanine-endopeptidase [K07259; EC 3.4.16.4, 3.4.21.-]
- SPO0130: cytochrome c family protein [K08738]
- soxE (SPO1000): diheme cytochrome c SoxE [K08738]
- SPO1509: cytochrome c family protein [K08738]
- SPO1793: WD domain/cytochrome c family protein [K08738]
- cycM (SPO3538): cytochrome c552 [K08738]
- SPOA0055: cytochrome c family protein [K08738]
- SPOA0180: cytochrome c family protein [K08738]

This pathway is Metabolic pathways - Ruegeria pomeroyi.
KEGG pathway sil01100

[Modules complete in this genome]
- Valine/isoleucine biosynthesis, pyruvate => valine / 2-oxobutanoate => isoleucine (M00019)
- Serine biosynthesis, glycerate-3P => serine (M00020)
- Cysteine biosynthesis, serine => cysteine (M00021)
- Shikimate pathway, phosphoenolpyruvate + erythrose-4P => chorismate (M00022)
- Tryptophan biosynthesis, chorismate => tryptophan (M00023)
- C10-C20 isoprenoid biosynthesis, bacteria (M00364)
- Ornithine biosynthesis, glutamate => ornithine (M00028)
- Pyrimidine degradation, uracil => beta-alanine, thymine => 3-aminoisobutanoate (M00046)
- De novo purine biosynthesis, PRPP + glutamine => IMP (M00048)
- Adenine ribonucleotide biosynthesis, IMP => ADP,ATP (M00049)
- Guanine ribonucleotide biosynthesis, IMP => GDP,GTP (M00050)
- Pyrimidine ribonucleotide biosynthesis, UMP => UDP/UTP,CDP/CTP (M00052)
- Cytochrome c oxidase, cbb3-type (M00156)
- Polyamine biosynthesis, arginine => ornithine => putrescine (M00134)
- beta-Oxidation, acyl-CoA synthesis (M00086)
- C1-unit interconversion, prokaryotes (M00140)
- Histidine degradation, histidine => N-formiminoglutamate => glutamate (M00045)
- NADH:quinone oxidoreductase, prokaryotes (M00144)
- Succinate dehydrogenase, prokaryotes (M00149)
- Citrate cycle, first carbon oxidation, oxaloacetate => 2-oxoglutarate (M00010)
- Citrate cycle, second carbon oxidation, 2-oxoglutarate => oxaloacetate (M00011)
- Glycolysis, core module involving three-carbon compounds (M00002)
- Gluconeogenesis, oxaloacetate => fructose-6P (M00003)
- PRPP biosynthesis, ribose-5P => PRPP (M00005)
- NAD biosynthesis, aspartate => quinolinate => NAD (M00115)
- Glutathione biosynthesis, glutamate => glutathione (M00118)
- Pentose phosphate pathway, non-oxidative phase, fructose-6P => ribose-5P (M00007)
- Entner-Doudoroff pathway, glucose-6P => glyceraldehyde-3P + pyruvate (M00008)
- Citrate cycle (TCA cycle, Krebs cycle) (M00009)
- Proline biosynthesis, glutamate => proline (M00015)
- Lysine biosynthesis, succinyl-DAP pathway, aspartate => lysine (M00016)
- Coenzyme A biosynthesis, pantothenate => CoA (M00120)
- Ethylmalonyl pathway (M00373)
- Cobalamin biosynthesis, cobyrinate a,c-diamide => cobalamin (M00122)
- C5 isoprenoid biosynthesis, non-mevalonate pathway (M00096)
- Propanoyl-CoA metabolism, propanoyl-CoA => succinyl-CoA (M00741)
- Cytochrome bc1 complex respiratory unit (M00151)
- Cytochrome c oxidase, prokaryotes (M00155)
- Betaine biosynthesis, choline => betaine (M00555)
- Glycine cleavage system (M00621)
- Sulfur oxidation, SOX system, thiosulfate => sulfate (M00595)
- Isoleucine biosynthesis, threonine => 2-oxobutanoate => isoleucine (M00570)
- F-type ATPase, prokaryotes and chloroplasts (M00157)
- Phosphate acetyltransferase-acetate kinase pathway, acetyl-CoA => acetate (M00579)
- Leucine biosynthesis, 2-oxoisovalerate => 2-oxoisocaproate (M00432)
- Fatty acid biosynthesis, initiation (M00082)
- Fatty acid biosynthesis, elongation (M00083)
- CAM (Crassulacean acid metabolism), dark (M00168)
- Pyruvate oxidation, pyruvate => acetyl-CoA (M00307)
- beta-Oxidation (M00087)
- Phosphatidylcholine (PC) biosynthesis, PE => PC (M00091)
- Phosphatidylethanolamine (PE) biosynthesis, PA => PS => PE (M00093)
- CAM (Crassulacean acid metabolism), light (M00169)
- Arginine biosynthesis, ornithine => arginine (M00844)
- Lipoic acid biosynthesis, plants and bacteria, octanoyl-ACP => dihydrolipoyl-E2/H (M00881)
- Molybdenum cofactor biosynthesis, GTP => molybdenum cofactor (M00880)
- Proline degradation, proline => glutamate (M00970)
- Guanine ribonucleotide degradation, GMP => Urate (M00959)
- Cobalamin biosynthesis, aerobic, uroporphyrinogen III => precorrin 2 => cobyrinate a,c-diamide (M00925)
- UDP-GlcNAc biosynthesis, prokaryotes, Fru-6P => UDP-GlcNAc (M00909)
- Adenine ribonucleotide degradation, AMP => Urate (M00958)
- Ectoine degradation, ectoine => aspartate (M00919)
- UDP-MurNAc biosynthesis, Fru-6P => UDP-MurNAc (M00995)
- PreQ1 biosynthesis, GTP => 7-Aminomethyl-7-deazaguanine (M00988)
- Dimethylsulfoniopropionate (DMSP) degradation, demethylation pathway, DMSP => methanethiol (M00990)
